AGORA2 Klebsiella pneumoniae subsp pneumoniae HS11286: Glutamate metabolism
Organism: Klebsiella pneumoniae subsp pneumoniae HS11286
12 reactions and 17 genes.
Reactions are grouped by the subsystem they have in other AGORA2 strains.

1. D-Glutamate hydro-lyase (cyclizing) (GLUHL)
   D-Glutamate <-> 5-Oxo-D-proline + H2O  (cytoplasm)
   Genes: KPHS_39900

2. glutamate racemase (GLUR), EC 5.1.1.3
   D-Glutamate <-> L-glutamate  (cytoplasm)
   Genes: KPHS_01090 [YP_005224409.1] or KPHS_01090 or KPHS_01530 or KPHS_01530 [YP_005224453.1]
   MetaNetX MNXR31606

3. ATP:L-glutamate 1-phosphotransferase (G1PT)
   ATP + L-glutamate + H+ <-> ADP + L-Glutamyl 1-phosphate  (cytoplasm)
   Genes: KPHS_44210 or KPHS_44210 [YP_005228721.1]

4. Glutamine Synthetase (GLNS), EC 6.3.1.2
   ATP + L-glutamate + Ammonium -> ADP + L-glutamine + H+ + phosphate  (cytoplasm)
   Genes: KPHS_00270 [YP_005224327.1] or KPHS_00270
   Rhea 16172; KEGG R00253; MetaNetX MNXR100024

5. glutaminase (GLUN), EC 1.4.1.13, 1.4.7.1, 3.5.1.2, 3.5.1.38, 4.3.3.6, 6.3.4.2, 6.3.5.2, 6.3.5.4, 6.3.5.5
   L-glutamine + H2O -> L-glutamate + Ammonium  (cytoplasm)
   Genes: KPHS_25660 or KPHS_25660 [YP_005226866.1]
   Rhea 15892; KEGG R00256; MetaNetX MNXR100030

6. Glutamate Decarboxylase (GLUDC), EC 4.1.1.15
   L-glutamate + H+ -> 4-Aminobutanoate + CO2  (cytoplasm)
   Genes: KPHS_44420 [YP_005228742.1]
   Rhea 17788; KEGG R00261; MetaNetX MNXR95942

7. 4-aminobutyrate transaminase (ABTA), EC 2.6.1.19
   4-Aminobutanoate + 2-Oxoglutarate -> L-glutamate + Succinic semialdehyde  (cytoplasm)
   Genes: KPHS_09810 or KPHS_49790

8. glutamate dehydrogenase (NAD) (GLUDxi), EC 1.4.1.4
   L-glutamate + H2O + NAD+ -> 2-Oxoglutarate + H+ + NADH + Ammonium  (cytoplasm)
   Genes: KPHS_23920 or KPHS_23930
   MetaNetX MNXR82979

9. glutamate dehydrogenase (NADP) (GLUDy), EC 1.4.1.4
   L-glutamate + H2O + NADP+ <-> 2-Oxoglutarate + H+ + NADPH + Ammonium  (cytoplasm)
   Genes: KPHS_23930 or KPHS_21050 or KPHS_23920
   MetaNetX MNXR82980

10. L-Glutamate:NADP+ oxidoreductase (transaminating) (GLUOX), EC 1.4.1.13
   2 L-glutamate + NADP+ <-> 2-Oxoglutarate + L-glutamine + H+ + NADPH  (cytoplasm)
   Genes: (KPHS_47650 or KPHS_38730) and KPHS_47640
   MetaNetX MNXR31609

11. 1-pyrroline-5-carboxylate dehydrogenase (P5CD), EC 1.5.1.12
   1-Pyrroline-5-carboxylate + 2 H2O + NAD+ -> L-glutamate + H+ + NADH  (cytoplasm)
   Genes: KPHS_19180 or KPHS_19170
   MetaNetX MNXR69619

12. 1-pyrroline-5-carboxylate dehydrogenase (PUTA3), EC 1.5.1.12
   L-Glutamate 5-semialdehyde + H2O + NAD+ -> L-glutamate + 2 H+ + NADH  (cytoplasm)
   Genes: KPHS_19170 or KPHS_19180
   MetaNetX MNXR32297